One subsystem of AGORA2 Escherichia coli KTE230, a genome-scale metabolic model of Escherichia coli KTE230, version 2.01: 133 reactions and 15 genes.

1. 10-methyl-trans-undec-2-enoyl-ACPNAD+ oxidoreductase (A-specific), EC 1.3.1.9
   10-methyl-trans-undec-2-enoyl-ACP + H+ + NADH => 10-methyl-undecanoyl-ACP + NAD+  (cytosol)
   Genes: A17Y_RS15810
   MetaNetX MNXR27722

2. 10-methyl-undecanoyl-ACPmalonyl-[acyl-carrier-protein] C-acyltransferase (decarboxylating), EC 2.3.1.41
   10-methyl-undecanoyl-ACP + H+ + Malonyl-[acyl-carrier protein] => 12-methyl-3-oxo-tridecanoyl-ACP + acyl carrier protein + CO2  (cytosol)
   Genes: A17Y_RS17050 and A17Y_RS17030
   MetaNetX MNXR47572

3. 12-methyl-3-oxo-tridecanoyl-ACPNADP+ oxidoreductase, EC 1.1.1.100
   12-methyl-3-oxo-tridecanoyl-ACP + H+ + NADPH <=> 12-methyl-3-hydroxy-tridecanoyl-ACP + NADP+  (cytosol)
   Genes: A17Y_RS17040 or A17Y_RS23300
   MetaNetX MNXR27700

4. Fatty-acyl-ACP synthase (n-C14:0ACP), reversed
   acyl carrier protein + CO2 + H2O + Myristoyl-ACP (n-C14:0ACP) + 2 NADP+ => Dodecanoyl-ACP (n-C12:0ACP) + 3 H+ + Malonyl-[acyl-carrier protein] + 2 NADPH  (cytosol)
   MetaNetX MNXR55397

5. 3-oxoacyl-[acyl-carrier-protein] synthase (n-C14:0), EC 2.3.1.41
   Dodecanoyl-ACP (n-C12:0ACP) + H+ + Malonyl-[acyl-carrier protein] => 3-Oxotetradecanoyl-[acyl-carrier protein] + acyl carrier protein + CO2  (cytosol)
   Genes: (A17Y_RS17050 and A17Y_RS17030) or A17Y_RS10550
   MetaNetX MNXR81382

6. 3-oxoacyl-[acyl-carrier-protein] reductase (n-C14:0), EC 1.1.1.100
   3-Oxotetradecanoyl-[acyl-carrier protein] + H+ + NADPH <=> (R)-3-Hydroxytetradecanoyl-[acyl-carrier protein] + NADP+  (cytosol)
   Genes: A17Y_RS17040 or A17Y_RS23300
   MetaNetX MNXR68185

7. 3-hydroxyacyl-[acyl-carrier-protein] dehydratase (n-C14:0), EC 4.2.1.59
   (R)-3-Hydroxytetradecanoyl-[acyl-carrier protein] => H2O + trans-Tetradec-2-enoyl-[acyl-carrier protein]  (cytosol)
   MetaNetX MNXR68170

8. enoyl-[acyl-carrier-protein] reductase (NADH) (n-C14:0), EC 1.3.1.9
   H+ + NADH + trans-Tetradec-2-enoyl-[acyl-carrier protein] => Myristoyl-ACP (n-C14:0ACP) + NAD+  (cytosol)
   Genes: A17Y_RS15810
   MetaNetX MNXR68773

9. 3-oxoacyl-[acyl-carrier-protein] synthase (n-C16:0), EC 2.3.1.41
   H+ + Malonyl-[acyl-carrier protein] + Myristoyl-ACP (n-C14:0ACP) => 3-Oxohexadecanoyl-[acyl-carrier protein] + acyl carrier protein + CO2  (cytosol)
   Genes: (A17Y_RS17050 and A17Y_RS17030) or A17Y_RS10550
   MetaNetX MNXR81383

10. 3-oxoacyl-[acyl-carrier-protein] reductase (n-C16:0), EC 1.1.1.100
   3-Oxohexadecanoyl-[acyl-carrier protein] + H+ + NADPH <=> R-3-hydroxypalmitoyl-[acyl-carrier protein] + NADP+  (cytosol)
   Genes: A17Y_RS17040 or A17Y_RS23300
   MetaNetX MNXR68186

11. 3-hydroxyacyl-[acyl-carrier-protein] dehydratase (n-C16:0), EC 4.2.1.59
   R-3-hydroxypalmitoyl-[acyl-carrier protein] => H2O + trans-Hexadec-2-enoyl-[acyl-carrier protein]  (cytosol)
   MetaNetX MNXR68172

12. enoyl-[acyl-carrier-protein] reductase (NADH) (n-C16:0), EC 1.3.1.9
   H+ + NADH + trans-Hexadec-2-enoyl-[acyl-carrier protein] => NAD+ + Palmitoyl-ACP (n-C16:0ACP)  (cytosol)
   Genes: A17Y_RS15810
   MetaNetX MNXR74372

13. 3-oxoacyl-[acyl-carrier-protein] synthase (n-C18:0), EC 2.3.1.41
   H+ + Malonyl-[acyl-carrier protein] + Palmitoyl-ACP (n-C16:0ACP) => 3-Oxooctadecanoyl-[acyl-carrier protein] + acyl carrier protein + CO2  (cytosol)
   Genes: A17Y_RS17050 and A17Y_RS17030
   MetaNetX MNXR79893

14. 3-oxoacyl-[acyl-carrier-protein] reductase (n-C18:0), EC 1.1.1.100
   3-Oxooctadecanoyl-[acyl-carrier protein] + H+ + NADPH <=> (R)-3-Hydroxyoctadecanoyl-[acyl-carrier protein] + NADP+  (cytosol)
   Genes: A17Y_RS23300 or A17Y_RS17040
   MetaNetX MNXR27735

15. 3-hydroxyacyl-[acyl-carrier-protein] dehydratase (n-C18:0), EC 4.2.1.59
   (R)-3-Hydroxyoctadecanoyl-[acyl-carrier protein] => H2O + trans-octadec-2-enoyl-[acyl-carrier protein]  (cytosol)
   MetaNetX MNXR27736

16. enoyl-[acyl-carrier-protein] reductase (NADH) (n-C18:0), EC 1.3.1.9
   H+ + NADH + trans-octadec-2-enoyl-[acyl-carrier protein] => NAD+ + Octadecanoyl-ACP (n-C18:0ACP)  (cytosol)
   Genes: A17Y_RS15810
   MetaNetX MNXR27738

17. 3-oxoacyl-[acyl-carrier-protein] synthase (n-C10:0), EC 2.3.1.41
   H+ + Malonyl-[acyl-carrier protein] + Octanoyl-ACP (n-C8:0ACP) => 3-Oxodecanoyl-[acyl-carrier protein] + acyl carrier protein + CO2  (cytosol)
   Genes: (A17Y_RS17050 and A17Y_RS17030) or A17Y_RS10550
   MetaNetX MNXR81380

18. 3-oxoacyl-[acyl-carrier-protein] reductase (n-C10:0), EC 1.1.1.100
   3-Oxodecanoyl-[acyl-carrier protein] + H+ + NADPH <=> (R)-3-Hydroxydecanoyl-[acyl-carrier protein] + NADP+  (cytosol)
   Genes: A17Y_RS23300 or A17Y_RS17040
   MetaNetX MNXR68183

19. 3-hydroxyacyl-[acyl-carrier-protein] dehydratase (n-C10:0), EC 4.2.1.59
   (R)-3-Hydroxydecanoyl-[acyl-carrier protein] => H2O + trans-Dec-2-enoyl-[acyl-carrier protein]  (cytosol)
   MetaNetX MNXR68167

20. enoyl-[acyl-carrier-protein] reductase (NADH) (n-C10:0), EC 1.3.1.9
   H+ + NADH + trans-Dec-2-enoyl-[acyl-carrier protein] => Decanoyl-ACP (n-C10:0ACP) + NAD+  (cytosol)
   Genes: A17Y_RS15810
   MetaNetX MNXR68768

21. 3-oxoacyl-[acyl-carrier-protein] synthase (n-C12:0), EC 2.3.1.41
   Decanoyl-ACP (n-C10:0ACP) + H+ + Malonyl-[acyl-carrier protein] => 3-Oxododecanoyl-[acyl-carrier protein] + acyl carrier protein + CO2  (cytosol)
   Genes: (A17Y_RS17050 and A17Y_RS17030) or A17Y_RS10550
   MetaNetX MNXR81381

22. 3-oxoacyl-[acyl-carrier-protein] reductase (n-C12:0), EC 1.1.1.100
   3-Oxododecanoyl-[acyl-carrier protein] + H+ + NADPH <=> (R)-3-Hydroxydodecanoyl-[acyl-carrier protein] + NADP+  (cytosol)
   Genes: A17Y_RS23300 or A17Y_RS17040
   MetaNetX MNXR68184

23. 3-hydroxyacyl-[acyl-carrier-protein] dehydratase (n-C12:0), EC 4.2.1.59
   (R)-3-Hydroxydodecanoyl-[acyl-carrier protein] => H2O + trans-Dodec-2-enoyl-[acyl-carrier protein]  (cytosol)
   MetaNetX MNXR68168

24. enoyl-[acyl-carrier-protein] reductase (NADH) (n-C12:0), EC 1.3.1.9
   H+ + NADH + trans-Dodec-2-enoyl-[acyl-carrier protein] => Dodecanoyl-ACP (n-C12:0ACP) + NAD+  (cytosol)
   Genes: A17Y_RS15810
   MetaNetX MNXR68770

25. 10-methyl-dodecanoyl-ACPmalonyl-[acyl-carrier-protein] C-acyltransferase (decarboxylating), EC 2.3.1.41
   10-methyl-dodecanoyl-ACP + H+ + Malonyl-[acyl-carrier protein] => 12-methyl-3-oxo-tetra-decanoyl-ACP + acyl carrier protein + CO2  (cytosol)
   Genes: A17Y_RS17050 and A17Y_RS17030
   MetaNetX MNXR47558

26. 12-methyl-3-oxo-tetra-decanoyl-ACPNADP+ oxidoreductase, EC 1.1.1.100
   12-methyl-3-oxo-tetra-decanoyl-ACP + H+ + NADPH <=> 12-methyl-3-hydroxy-tetra-decanoyl-ACP + NADP+  (cytosol)
   Genes: A17Y_RS17040 or A17Y_RS23300
   MetaNetX MNXR27650

27. 12-methyl-3-hydroxy-tetra-decanoyl-ACP hydro-lyase, EC 4.2.1.59
   12-methyl-3-hydroxy-tetra-decanoyl-ACP => 12-methyl-trans-tetra-dec-2-enoyl-ACP + H2O  (cytosol)
   MetaNetX MNXR27651

28. 12-methyl-trans-tetra-dec-2-enoyl-ACPNAD+ oxidoreductase (A-specific), EC 1.3.1.9
   12-methyl-trans-tetra-dec-2-enoyl-ACP + H+ + NADH => 12-methyl-tetra-decanoyl-ACP + NAD+  (cytosol)
   Genes: A17Y_RS15810
   MetaNetX MNXR27711

29. 12-methyl-tetra-decanoyl-ACPmalonyl-[acyl-carrier-protein] C-acyltransferase (decarboxylating), EC 2.3.1.41
   12-methyl-tetra-decanoyl-ACP + H+ + Malonyl-[acyl-carrier protein] => 14-methyl-3-oxo-hexa-decanoyl-ACP + acyl carrier protein + CO2  (cytosol)
   Genes: A17Y_RS17050 and A17Y_RS17030
   MetaNetX MNXR47559

30. 14-methyl-3-oxo-hexa-decanoyl-ACPNADP+ oxidoreductase, EC 1.1.1.100
   14-methyl-3-oxo-hexa-decanoyl-ACP + H+ + NADPH <=> 14-methyl-3-hydroxy-hexa-decanoyl-ACP + NADP+  (cytosol)
   Genes: A17Y_RS23300 or A17Y_RS17040
   MetaNetX MNXR27654

31. 14-methyl-3-hydroxy-hexa-decanoyl-ACP hydro-lyase, EC 4.2.1.59
   14-methyl-3-hydroxy-hexa-decanoyl-ACP => 14-methyl-trans-hexa-dec-2-enoyl-ACP + H2O  (cytosol)
   MetaNetX MNXR27655

32. 14-methyl-trans-hexa-dec-2-enoyl-ACPNAD+ oxidoreductase (A-specific), EC 1.3.1.9
   14-methyl-trans-hexa-dec-2-enoyl-ACP + H+ + NADH => 14-methyl-hexa-decanoyl-ACP + NAD+  (cytosol)
   Genes: A17Y_RS15810
   MetaNetX MNXR27712

33. 11-methyl-dodecanoyl-ACPmalonyl-[acyl-carrier-protein] C-acyltransferase (decarboxylating), EC 2.3.1.41
   11-methyl-dodecanoyl-ACP + H+ + Malonyl-[acyl-carrier protein] => 13-methyl-3-oxo-tetra-decanoyl-ACP + acyl carrier protein + CO2  (cytosol)
   Genes: A17Y_RS17050 and A17Y_RS17030
   MetaNetX MNXR47565

34. 13-methyl-3-oxo-tetra-decanoyl-ACPNADP+ oxidoreductase, EC 1.1.1.100
   13-methyl-3-oxo-tetra-decanoyl-ACP + H+ + NADPH <=> 13-methyl-3-hydroxy-tetra-decanoyl-ACP + NADP+  (cytosol)
   Genes: A17Y_RS23300 or A17Y_RS17040
   MetaNetX MNXR27675

35. 13-methyl-3-hydroxy-tetra-decanoyl-ACP hydro-lyase, EC 4.2.1.59
   13-methyl-3-hydroxy-tetra-decanoyl-ACP => 13-methyl-trans-tetra-dec-2-enoyl-ACP + H2O  (cytosol)
   MetaNetX MNXR27676

36. 13-methyl-trans-tetra-dec-2-enoyl-ACPNAD+ oxidoreductase (A-specific), EC 1.3.1.9
   13-methyl-trans-tetra-dec-2-enoyl-ACP + H+ + NADH => 13-methyl-tetra-decanoyl-ACP + NAD+  (cytosol)
   Genes: A17Y_RS15810
   MetaNetX MNXR27717

37. 13-methyl-tetra-decanoyl-ACPmalonyl-[acyl-carrier-protein] C-acyltransferase (decarboxylating), EC 2.3.1.41
   13-methyl-tetra-decanoyl-ACP + H+ + Malonyl-[acyl-carrier protein] => 15-methyl-3-oxo-hexa-decanoyl-ACP + acyl carrier protein + CO2  (cytosol)
   Genes: A17Y_RS17030 and A17Y_RS17050
   MetaNetX MNXR47566

38. 15-methyl-3-oxo-hexa-decanoyl-ACPNADP+ oxidoreductase, EC 1.1.1.100
   15-methyl-3-oxo-hexa-decanoyl-ACP + H+ + NADPH <=> 15-methyl-3-hydroxy-hexa-decanoyl-ACP + NADP+  (cytosol)
   Genes: A17Y_RS17040 or A17Y_RS23300
   MetaNetX MNXR27679

39. 15-methyl-3-hydroxy-hexa-decanoyl-ACP hydro-lyase, EC 4.2.1.59
   15-methyl-3-hydroxy-hexa-decanoyl-ACP => 15-methyl-trans-hexa-dec-2-enoyl-ACP + H2O  (cytosol)
   MetaNetX MNXR27680

40. 15-methyl-trans-hexa-dec-2-enoyl-ACPNAD+ oxidoreductase (A-specific), EC 1.3.1.9
   15-methyl-trans-hexa-dec-2-enoyl-ACP + H+ + NADH => 15-methyl-hexa-decanoyl-ACP + NAD+  (cytosol)
   Genes: A17Y_RS15810
   MetaNetX MNXR27718

41. 12-methyl-tridecanoyl-ACPmalonyl-[acyl-carrier-protein] C-acyltransferase (decarboxylating), EC 2.3.1.41
   12-methyl-tridecanoyl-ACP + H+ + Malonyl-[acyl-carrier protein] => 14-methyl-3-oxo-pentadecanoyl-ACP + acyl carrier protein + CO2  (cytosol)
   Genes: A17Y_RS17030 and A17Y_RS17050
   MetaNetX MNXR47573

42. 14-methyl-3-oxo-pentadecanoyl-ACPNADP+ oxidoreductase, EC 1.1.1.100
   14-methyl-3-oxo-pentadecanoyl-ACP + H+ + NADPH <=> 14-methyl-3-hydroxy-pentadecanoyl-ACP + NADP+  (cytosol)
   Genes: A17Y_RS17040 or A17Y_RS23300
   MetaNetX MNXR27704

43. 2-methylpropionyl-ACPmalonyl-[acyl-carrier-protein] C-acyltransferase (decarboxylating), EC 2.3.1.41
   2-methylpropionyl-ACP,isobutyryl-ACP + H+ + Malonyl-[acyl-carrier protein] => 4-methyl-3-oxo-pentanoyl-ACP + acyl carrier protein + CO2  (cytosol)
   Genes: A17Y_RS17030 and A17Y_RS17050
   MetaNetX MNXR47568

44. 4-methyl-3-oxo-pentanoyl-ACPNADP+ oxidoreductase, EC 1.1.1.100
   4-methyl-3-oxo-pentanoyl-ACP + H+ + NADPH <=> 4-methyl-3-hydroxy-pentanoyl-ACP + NADP+  (cytosol)
   Genes: A17Y_RS17040 or A17Y_RS23300
   MetaNetX MNXR27684

45. 3-methylbutanoyl-ACPmalonyl-[acyl-carrier-protein] C-acyltransferase (decarboxylating), EC 2.3.1.41
   3-methylbutanoyl-ACP,isovaleryl-ACP + H+ + Malonyl-[acyl-carrier protein] => 5-methyl-3-oxo-hexanoyl-ACP + acyl carrier protein + CO2  (cytosol)
   Genes: A17Y_RS17030 and A17Y_RS17050
   MetaNetX MNXR47561

46. 5-methyl-3-oxo-hexanoyl-ACPNADP+ oxidoreductase, EC 1.1.1.100
   5-methyl-3-oxo-hexanoyl-ACP + H+ + NADPH <=> 5-methyl-3-hydroxy-hexanoyl-ACP + NADP+  (cytosol)
   Genes: A17Y_RS17040 or A17Y_RS23300
   MetaNetX MNXR27659

47. 5-methyl-3-hydroxy-hexanoyl-ACP hydro-lyase, EC 4.2.1.59
   5-methyl-3-hydroxy-hexanoyl-ACP => 5-methyl-trans-hex-2-enoyl-ACP + H2O  (cytosol)
   MetaNetX MNXR27660

48. 5-methyl-trans-hex-2-enoyl-ACPNAD+ oxidoreductase (A-specific), EC 1.3.1.9
   5-methyl-trans-hex-2-enoyl-ACP + H+ + NADH => 5-methyl-hexanoyl-ACP + NAD+  (cytosol)
   Genes: A17Y_RS15810
   MetaNetX MNXR27713

49. 5-methyl-hexanoyl-ACPmalonyl-[acyl-carrier-protein] C-acyltransferase (decarboxylating), EC 2.3.1.41
   5-methyl-hexanoyl-ACP + H+ + Malonyl-[acyl-carrier protein] => 7-methyl-3-oxo-octanoyl-ACP + acyl carrier protein + CO2  (cytosol)
   Genes: A17Y_RS17050 and A17Y_RS17030
   MetaNetX MNXR47562

50. 7-methyl-3-oxo-octanoyl-ACPNADP+ oxidoreductase, EC 1.1.1.100
   7-methyl-3-oxo-octanoyl-ACP + H+ + NADPH <=> 7-methyl-3-hydroxy-octanoyl-ACP + NADP+  (cytosol)
   Genes: A17Y_RS23300 or A17Y_RS17040
   MetaNetX MNXR27663

51. 7-methyl-3-hydroxy-octanoyl-ACP hydro-lyase, EC 4.2.1.59
   7-methyl-3-hydroxy-octanoyl-ACP => 7-methyl-trans-oct-2-enoyl-ACP + H2O  (cytosol)
   MetaNetX MNXR27664

52. 7-methyl-trans-oct-2-enoyl-ACPNAD+ oxidoreductase (A-specific), EC 1.3.1.9
   7-methyl-trans-oct-2-enoyl-ACP + H+ + NADH => 7-methyl-octanoyl-ACP + NAD+  (cytosol)
   Genes: A17Y_RS15810
   MetaNetX MNXR27714

53. 7-methyl-octanoyl-ACPmalonyl-[acyl-carrier-protein] C-acyltransferase (decarboxylating), EC 2.3.1.41
   7-methyl-octanoyl-ACP + H+ + Malonyl-[acyl-carrier protein] => 9-methyl-3-oxo-decanoyl-ACP + acyl carrier protein + CO2  (cytosol)
   Genes: A17Y_RS17050 and A17Y_RS17030
   MetaNetX MNXR47563

54. 9-methyl-3-oxo-decanoyl-ACPNADP+ oxidoreductase, EC 1.1.1.100
   9-methyl-3-oxo-decanoyl-ACP + H+ + NADPH <=> 9-methyl-3-hydroxy-decanoyl-ACP + NADP+  (cytosol)
   Genes: A17Y_RS17040 or A17Y_RS23300
   MetaNetX MNXR27667

55. 9-methyl-3-hydroxy-decanoyl-ACP hydro-lyase, EC 4.2.1.59
   9-methyl-3-hydroxy-decanoyl-ACP => 9-methyl-trans-dec-2-enoyl-ACP + H2O  (cytosol)
   MetaNetX MNXR27668

56. 9-methyl-trans-dec-2-enoyl-ACPNAD+ oxidoreductase (A-specific), EC 1.3.1.9
   9-methyl-trans-dec-2-enoyl-ACP + H+ + NADH => 9-methyl-decanoyl-ACP + NAD+  (cytosol)
   Genes: A17Y_RS15810
   MetaNetX MNXR27715

57. 9-methyl-decanoyl-ACPmalonyl-[acyl-carrier-protein] C-acyltransferase (decarboxylating), EC 2.3.1.41
   9-methyl-decanoyl-ACP + H+ + Malonyl-[acyl-carrier protein] => 11-methyl-3-oxo-dodecanoyl-ACP + acyl carrier protein + CO2  (cytosol)
   Genes: A17Y_RS17030 and A17Y_RS17050
   MetaNetX MNXR47564

58. 11-methyl-3-oxo-dodecanoyl-ACPNADP+ oxidoreductase, EC 1.1.1.100
   11-methyl-3-oxo-dodecanoyl-ACP + H+ + NADPH <=> 11-methyl-3-hydroxy-dodecanoyl-ACP + NADP+  (cytosol)
   Genes: A17Y_RS17040 or A17Y_RS23300
   MetaNetX MNXR27671

59. 11-methyl-3-hydroxy-dodecanoyl-ACP hydro-lyase, EC 4.2.1.59
   11-methyl-3-hydroxy-dodecanoyl-ACP => 11-methyl-trans-dodec-2-enoyl-ACP + H2O  (cytosol)
   MetaNetX MNXR27672

60. 11-methyl-trans-dodec-2-enoyl-ACPNAD+ oxidoreductase (A-specific), EC 1.3.1.9
   11-methyl-trans-dodec-2-enoyl-ACP + H+ + NADH => 11-methyl-dodecanoyl-ACP + NAD+  (cytosol)
   Genes: A17Y_RS15810
   MetaNetX MNXR27716

61. 4-methyl-3-oxo-hexanoyl-ACPmalonyl-[acyl-carrier-protein] C-acyltransferase (decarboxylating), EC 2.3.1.41
   2-methylbutanoyl-ACP,2-methylbutyryl-ACP + H+ + Malonyl-[acyl-carrier protein] => 4-methyl-3-oxo-hexanoyl-ACP + acyl carrier protein + CO2  (cytosol)
   Genes: A17Y_RS17030 and A17Y_RS17050
   MetaNetX MNXR47554

62. 4-methyl-3-oxo-hexanoyl-ACPNADP+ oxidoreductase, EC 1.1.1.100
   4-methyl-3-oxo-hexanoyl-ACP + H+ + NADPH <=> 4-methyl-3-hydroxy-hexanoyl-ACP + NADP+  (cytosol)
   Genes: A17Y_RS17040 or A17Y_RS23300
   MetaNetX MNXR27634

63. 4-methyl-3-hydroxy-hexanoyl-ACP hydro-lyase, EC 4.2.1.59
   4-methyl-3-hydroxy-hexanoyl-ACP => 4-methyl-trans-hex-2-enoyl-ACP + H2O  (cytosol)
   MetaNetX MNXR27635

64. 4-methyl-trans-hex-2-enoyl-ACPNAD+ oxidoreductase (A-specific), EC 1.3.1.9
   4-methyl-trans-hex-2-enoyl-ACP + H+ + NADH => 4-methyl-hexanoyl-ACP + NAD+  (cytosol)
   Genes: A17Y_RS15810
   MetaNetX MNXR27707

65. 4-methyl-hexanoyl-ACPmalonyl-[acyl-carrier-protein] C-acyltransferase (decarboxylating), EC 2.3.1.41
   4-methyl-hexanoyl-ACP + H+ + Malonyl-[acyl-carrier protein] => 6-methyl-3-oxo-octanoyl-ACP + acyl carrier protein + CO2  (cytosol)
   Genes: A17Y_RS17050 and A17Y_RS17030
   MetaNetX MNXR47555

66. 6-methyl-3-oxo-octanoyl-ACPNADP+ oxidoreductase, EC 1.1.1.100
   6-methyl-3-oxo-octanoyl-ACP + H+ + NADPH <=> 6-methyl-3-hydroxy-octanoyl-ACP + NADP+  (cytosol)
   Genes: A17Y_RS17040 or A17Y_RS23300
   MetaNetX MNXR27638

67. 6-methyl-3-hydroxy-octanoyl-ACP hydro-lyase, EC 4.2.1.59
   6-methyl-3-hydroxy-octanoyl-ACP => 6-methyl-trans-oct-2-enoyl-ACP + H2O  (cytosol)
   MetaNetX MNXR27639

68. 6-methyl-trans-oct-2-enoyl-ACPNAD+ oxidoreductase (A-specific), EC 1.3.1.9
   6-methyl-trans-oct-2-enoyl-ACP + H+ + NADH => 6-methyl-octanoyl-ACP + NAD+  (cytosol)
   Genes: A17Y_RS15810
   MetaNetX MNXR27708

69. 6-methyl-octanoyl-ACPmalonyl-[acyl-carrier-protein] C-acyltransferase (decarboxylating), EC 2.3.1.41
   6-methyl-octanoyl-ACP + H+ + Malonyl-[acyl-carrier protein] => 8-methyl-3-oxo-decanoyl-ACP + acyl carrier protein + CO2  (cytosol)
   Genes: A17Y_RS17050 and A17Y_RS17030
   MetaNetX MNXR47556

70. 8-methyl-3-oxo-decanoyl-ACPNADP+ oxidoreductase, EC 1.1.1.100
   8-methyl-3-oxo-decanoyl-ACP + H+ + NADPH <=> 8-methyl-3-hydroxy-decanoyl-ACP + NADP+  (cytosol)
   Genes: A17Y_RS17040 or A17Y_RS23300
   MetaNetX MNXR27642

71. 8-methyl-3-hydroxy-decanoyl-ACP hydro-lyase, EC 4.2.1.59
   8-methyl-3-hydroxy-decanoyl-ACP => 8-methyl-trans-dec-2-enoyl-ACP + H2O  (cytosol)
   MetaNetX MNXR27643

72. 8-methyl-trans-dec-2-enoyl-ACPNAD+ oxidoreductase (A-specific), EC 1.3.1.9
   8-methyl-trans-dec-2-enoyl-ACP + H+ + NADH => 8-methyl-decanoyl-ACP + NAD+  (cytosol)
   Genes: A17Y_RS15810
   MetaNetX MNXR27709

73. 8-methyl-decanoyl-ACPmalonyl-[acyl-carrier-protein] C-acyltransferase (decarboxylating), EC 2.3.1.41
   8-methyl-decanoyl-ACP + H+ + Malonyl-[acyl-carrier protein] => 10-methyl-3-oxo-dodecanoyl-ACP + acyl carrier protein + CO2  (cytosol)
   Genes: A17Y_RS17050 and A17Y_RS17030
   MetaNetX MNXR47557

74. 10-methyl-3-oxo-dodecanoyl-ACPNADP+ oxidoreductase, EC 1.1.1.100
   10-methyl-3-oxo-dodecanoyl-ACP + H+ + NADPH <=> 10-methyl-3-hydroxy-dodecanoyl-ACP + NADP+  (cytosol)
   Genes: A17Y_RS23300 or A17Y_RS17040
   MetaNetX MNXR27646

75. 10-methyl-3-hydroxy-dodecanoyl-ACP hydro-lyase, EC 4.2.1.59
   10-methyl-3-hydroxy-dodecanoyl-ACP => 10-methyl-trans-dodec-2-enoyl-ACP + H2O  (cytosol)
   MetaNetX MNXR27647

76. 10-methyl-trans-dodec-2-enoyl-ACPNAD+ oxidoreductase (A-specific), EC 1.3.1.9
   10-methyl-trans-dodec-2-enoyl-ACP + H+ + NADH => 10-methyl-dodecanoyl-ACP + NAD+  (cytosol)
   Genes: A17Y_RS15810
   MetaNetX MNXR27710

77. 4-methyl-pentanoyl-ACPmalonyl-[acyl-carrier-protein] C-acyltransferase (decarboxylating), EC 2.3.1.41
   4-methyl-pentanoyl-ACP + H+ + Malonyl-[acyl-carrier protein] => 6-methyl-3-oxo-heptanoyl-ACP + acyl carrier protein + CO2  (cytosol)
   Genes: A17Y_RS17030 and A17Y_RS17050
   MetaNetX MNXR47569

78. 6-methyl-3-oxo-heptanoyl-ACPNADP+ oxidoreductase, EC 1.1.1.100
   6-methyl-3-oxo-heptanoyl-ACP + H+ + NADPH <=> 6-methyl-3-hydroxy-heptanoyl-ACP + NADP+  (cytosol)
   Genes: A17Y_RS17040 or A17Y_RS23300
   MetaNetX MNXR27688

79. 3-oxoacyl-[acyl-carrier-protein] synthase (n-C6:0), EC 2.3.1.41
   Butyryl-ACP (n-C4:0ACP) + H+ + Malonyl-[acyl-carrier protein] => 3-Oxohexanoyl-[acyl-carrier protein] + acyl carrier protein + CO2  (cytosol)
   Genes: (A17Y_RS17030 and A17Y_RS17050) or A17Y_RS10550
   MetaNetX MNXR81385

80. 3-oxoacyl-[acyl-carrier-protein] reductase (n-C6:0), EC 1.1.1.100
   3-Oxohexanoyl-[acyl-carrier protein] + H+ + NADPH <=> (R)-3-Hydroxyhexanoyl-[acyl-carrier protein] + NADP+  (cytosol)
   Genes: A17Y_RS17040 or A17Y_RS23300
   MetaNetX MNXR68190

81. 3-hydroxyacyl-[acyl-carrier-protein] dehydratase (n-C6:0), EC 4.2.1.59
   (R)-3-Hydroxyhexanoyl-[acyl-carrier protein] => H2O + trans-Hex-2-enoyl-[acyl-carrier protein]  (cytosol)
   MetaNetX MNXR68177

82. enoyl-[acyl-carrier-protein] reductase (NADH) (n-C6:0), EC 1.3.1.9
   H+ + NADH + trans-Hex-2-enoyl-[acyl-carrier protein] => Hexanoyl-ACP (n-C6:0ACP) + NAD+  (cytosol)
   Genes: A17Y_RS15810
   MetaNetX MNXR68780

83. 3-oxoacyl-[acyl-carrier-protein] synthase (n-C8:0), EC 2.3.1.41
   H+ + Hexanoyl-ACP (n-C6:0ACP) + Malonyl-[acyl-carrier protein] => 3-Oxooctanoyl-[acyl-carrier protein] + acyl carrier protein + CO2  (cytosol)
   Genes: (A17Y_RS17050 and A17Y_RS17030) or A17Y_RS10550
   MetaNetX MNXR81386

84. 3-oxoacyl-[acyl-carrier-protein] reductase (n-C8:0), EC 1.1.1.100
   3-Oxooctanoyl-[acyl-carrier protein] + H+ + NADPH <=> (R)-3-Hydroxyoctanoyl-[acyl-carrier protein] + NADP+  (cytosol)
   Genes: A17Y_RS17040 or A17Y_RS23300
   MetaNetX MNXR68191

85. 3-hydroxyacyl-[acyl-carrier-protein] dehydratase (n-C8:0), EC 4.2.1.59
   (R)-3-Hydroxyoctanoyl-[acyl-carrier protein] => H2O + trans-Oct-2-enoyl-[acyl-carrier protein]  (cytosol)
   MetaNetX MNXR68178

86. enoyl-[acyl-carrier-protein] reductase (NADH) (n-C8:0), EC 1.3.1.9
   H+ + NADH + trans-Oct-2-enoyl-[acyl-carrier protein] => NAD+ + Octanoyl-ACP (n-C8:0ACP)  (cytosol)
   Genes: A17Y_RS15810
   MetaNetX MNXR68782

87. 6-methyl-heptanoyl-ACPmalonyl-[acyl-carrier-protein] C-acyltransferase (decarboxylating), EC 2.3.1.41
   6-methyl-heptanoyl-ACP + H+ + Malonyl-[acyl-carrier protein] => 8-methyl-3-oxo-nonanoyl-ACP + acyl carrier protein + CO2  (cytosol)
   Genes: A17Y_RS17050 and A17Y_RS17030
   MetaNetX MNXR47570

88. 8-methyl-3-oxo-nonanoyl-ACPNADP+ oxidoreductase, EC 1.1.1.100
   8-methyl-3-oxo-nonanoyl-ACP + H+ + NADPH <=> 8-methyl-3-hydroxy-nonanoyl-ACP + NADP+  (cytosol)
   Genes: A17Y_RS23300 or A17Y_RS17040
   MetaNetX MNXR27692

89. 8-methyl-nonanoyl-ACPmalonyl-[acyl-carrier-protein] C-acyltransferase (decarboxylating), EC 2.3.1.41
   8-methyl-nonanoyl-ACP + H+ + Malonyl-[acyl-carrier protein] => 10-methyl-3-oxo-undecanoyl-ACP + acyl carrier protein + CO2  (cytosol)
   Genes: A17Y_RS17030 and A17Y_RS17050
   MetaNetX MNXR47571

90. 10-methyl-3-oxo-undecanoyl-ACPNADP+ oxidoreductase, EC 1.1.1.100
   10-methyl-3-oxo-undecanoyl-ACP + H+ + NADPH <=> 10-methyl-3-hydroxy-undecanoyl-ACP + NADP+  (cytosol)
   Genes: A17Y_RS17040 or A17Y_RS23300
   MetaNetX MNXR27696

91. beta-ketoacyl-ACP synthase, EC 2.3.1.41
   Acetyl-ACP + H+ + Malonyl-[acyl-carrier protein] => acyl carrier protein + Acetoacetyl-ACP + CO2  (cytosol)
   Genes: (A17Y_RS17030 and A17Y_RS17050) or A17Y_RS10550
   MetaNetX MNXR83172

92. 3-oxoacyl-[acyl-carrier-protein] reductase (n-C4:0), EC 1.1.1.100
   Acetoacetyl-ACP + H+ + NADPH <=> (3R)-3-Hydroxyacyl-[acyl-carrier protein] + NADP+  (cytosol)
   Genes: A17Y_RS17040 or A17Y_RS23300
   MetaNetX MNXR74285

93. 3-hydroxyacyl-[acyl-carrier-protein] dehydratase (n-C4:0), EC 4.2.1.59
   (3R)-3-Hydroxyacyl-[acyl-carrier protein] => But-2-enoyl-[acyl-carrier protein] + H2O  (cytosol)
   MetaNetX MNXR71008

94. enoyl-[acyl-carrier-protein] reductase (NADH) (n-C4:0), EC 1.3.1.9
   But-2-enoyl-[acyl-carrier protein] + H+ + NADH => Butyryl-ACP (n-C4:0ACP) + NAD+  (cytosol)
   Genes: A17Y_RS15810

95. 12-methyl-trans-tridec-2-enoyl-ACPNAD+ oxidoreductase (A-specific), EC 1.3.1.9
   12-methyl-trans-tridec-2-enoyl-ACP + H+ + NADH => 12-methyl-tridecanoyl-ACP + NAD+  (cytosol)
   Genes: A17Y_RS15810
   MetaNetX MNXR27723

96. 14-methyl-trans-pentadec-2-enoyl-ACPNAD+ oxidoreductase (A-specific), EC 1.3.1.9
   14-methyl-trans-pentadec-2-enoyl-ACP + H+ + NADH => 14-methyl-pentadecanoyl-ACP + NAD+  (cytosol)
   Genes: A17Y_RS15810
   MetaNetX MNXR27724

97. 4-methyl-trans-pent-2-enoyl-ACPNAD+ oxidoreductase (A-specific), EC 1.3.1.9
   4-methyl-trans-pent-2-enoyl-ACP + H+ + NADH => 4-methyl-pentanoyl-ACP + NAD+  (cytosol)
   Genes: A17Y_RS15810
   MetaNetX MNXR27719

98. 6-methyl-trans-hept-2-enoyl-ACPNAD+ oxidoreductase (A-specific), EC 1.3.1.9
   6-methyl-trans-hept-2-enoyl-ACP + H+ + NADH => 6-methyl-heptanoyl-ACP + NAD+  (cytosol)
   Genes: A17Y_RS15810
   MetaNetX MNXR27720

99. 8-methyl-trans-non-2-enoyl-ACPNAD+ oxidoreductase (A-specific), EC 1.3.1.9
   8-methyl-trans-non-2-enoyl-ACP + H+ + NADH => 8-methyl-nonanoyl-ACP + NAD+  (cytosol)
   Genes: A17Y_RS15810
   MetaNetX MNXR27721

100. 3-hydroxyacyl-CoA dehydratase (3-hydroxyisobutyryl-CoA), EC 4.2.1.17
   2-Methylprop-2-enoyl-CoA + H2O => (S)-3-Hydroxyisobutyryl-CoA  (cytosol)
   Genes: WP_001059069.1 or A17Y_RS10465 or A17Y_RS01845
   MetaNetX MNXR32870

101. 3-hydroxyacyl-CoA ((R)-3-hydroxybutanoyl-CoA), EC 4.2.1.55
   (R)-3-hydroxybutanoyl-CoA(4-) <=> crotonoyl-CoA(4-) + H2O  (cytosol)
   Genes: A17Y_RS23310 or A17Y_RS00770
   MetaNetX MNXR154

102. 3-hydroxyacyl-CoA dehydratase (3-hydroxybutanoyl-CoA), EC 4.2.1.17
   (S)-3-hydroxybutanoyl-CoA(4-) <=> crotonoyl-CoA(4-) + H2O  (cytosol)
   Genes: WP_001059069.1 or A17Y_RS10465 or A17Y_RS01845
   MetaNetX MNXR1863

103. 2-Methylprop-2-enoyl-CoA (2-Methylbut-2-enoyl-CoA), EC 4.2.1.17
   2-methylcrotonoyl-CoA(4-) + H2O <=> (2S,3S)-3-hydroxy-2-methylbutanoyl-CoA(4-)  (cytosol)
   Genes: WP_001059069.1 or A17Y_RS01845 or A17Y_RS10465
   MetaNetX MNXR1873

104. 3-hydroxyacyl-CoA dehydrogenase (2-Methylacetoacetyl-CoA), EC 1.1.1.35
   (2S,3S)-3-hydroxy-2-methylbutanoyl-CoA(4-) + NAD+ <=> 2-methylacetoacetyl-CoA(4-) + H+ + NADH  (cytosol)
   Genes: ((A17Y_RS10465 or A17Y_RS01845) and unknown gene) or (A17Y_RS01845 or A17Y_RS10465)
   MetaNetX MNXR2909

105. Fatty-Acid- Coenzyme A Ligase (Tetradecanoate), EC 6.2.1.3
   ATP + CoA + tetradecanoate (n-C14:0) => AMP + Diphosphate + Tetradecanoyl-CoA (n-C14:0CoA)  (cytosol)
   Genes: A17Y_RS13760 or WP_001443143.1

106. C160 Fatty Acid Activation, EC 6.2.1.3
   ATP + CoA + Hexadecanoate (n-C16:0) => AMP + Palmitoyl-CoA (n-C16:0CoA) + Diphosphate  (cytosol)
   Genes: WP_001443143.1 or A17Y_RS13760

107. Fatty-Acid- Coenzyme A Ligase (Hexadecenoate)
   ATP + CoA + Hexadecenoate (n-C16:1) <=> AMP + Hexadecenoyl-CoA (n-C16:1CoA) + Diphosphate  (cytosol)
   Genes: A17Y_RS13760 or WP_001443143.1
   MetaNetX MNXR99156

108. C180 Fatty Acid Activation, EC 6.2.1.3
   ATP + CoA + octadecanoate (n-C18:0) => AMP + Diphosphate + Stearoyl-CoA (n-C18:0CoA)  (cytosol)
   Genes: WP_001443143.1 or A17Y_RS13760

109. C181 Fatty Acid Activation, EC 6.2.1.3
   ATP + CoA + octadecenoate (n-C18:1) => AMP + Octadecenoyl-CoA (n-C18:1CoA) + Diphosphate  (cytosol)
   Genes: A17Y_RS13760 or WP_001443143.1

110. fatty-acid--CoA ligase (ANTEISO15), EC 6.2.1.3
   ATP + CoA + Fatty acid (Anteiso-C15:0) <=> fa4coa,Anteiso-C15:0 CoA Anteisopentadecanoyl-CoA + AMP + Diphosphate  (cytosol)
   Genes: WP_001443143.1 or A17Y_RS13760
   MetaNetX MNXR27602

111. fatty-acid--CoA ligase (ANTEISO17), EC 6.2.1.3
   ATP + CoA + Fatty acid (Anteiso-C17:0) <=> fa12coa,Anteiso-C17:0 CoA Anteisoheptadecanoyl-CoA + AMP + Diphosphate  (cytosol)
   Genes: A17Y_RS13760 or WP_001443143.1
   MetaNetX MNXR27605

112. fatty-acid--CoA ligase (ISO14), EC 6.2.1.3
   ATP + CoA + Fatty acid (Iso-C14:0) <=> AMP + fa1coa,Iso-C14:0 CoA Isotetradecanoyl-CoA + Diphosphate  (cytosol)
   Genes: A17Y_RS13760 or WP_001443143.1
   MetaNetX MNXR27601

113. fatty-acid--CoA ligase (ISO15), EC 6.2.1.3
   ATP + CoA + Fatty acid (Iso-C15:0) <=> AMP + fa3coa,Iso-C15:0 CoA Isopentadecanoyl-CoA + Diphosphate  (cytosol)
   Genes: WP_001443143.1 or A17Y_RS13760
   MetaNetX MNXR27603

114. fatty-acid--CoA ligase (ISO16), EC 6.2.1.3
   ATP + CoA + Fatty acid (iso-C16:0) <=> AMP + fa6coa,Iso-C16:0 CoA Isohexadecanoyl-CoA + Diphosphate  (cytosol)
   Genes: A17Y_RS13760 or WP_001443143.1
   MetaNetX MNXR27604

115. fatty-acid--CoA ligase (ISO17), EC 6.2.1.3
   ATP + CoA + Fatty acid (Iso-C17:0) <=> AMP + fa11coa, Iso-C17:0 CoA Isoheptadecanoyl-CoA + Diphosphate  (cytosol)
   Genes: A17Y_RS13760 or WP_001443143.1
   MetaNetX MNXR27606

116. 3-hydroxyacyl-CoA dehydrogenase (acetoacetyl-CoA), EC 1.1.1.35
   Acetoacetyl-CoA + H+ + NADH <=> (S)-3-hydroxybutanoyl-CoA(4-) + NAD+  (cytosol)
   Genes: (unknown gene and (A17Y_RS10465 or A17Y_RS01845)) or (A17Y_RS10465 or A17Y_RS01845)
   MetaNetX MNXR2899

117. 3-hydroxyacyl-CoA dehydrogenase (3-oxohexanoyl-CoA), EC 1.1.1.35
   3-Oxohexanoyl-CoA + H+ + NADH <=> (S)-3-Hydroxyhexanoyl-CoA + NAD+  (cytosol)
   Genes: (unknown gene and (A17Y_RS10465 or A17Y_RS01845)) or (A17Y_RS01845 or A17Y_RS10465)
   MetaNetX MNXR2901

118. 3-hydroxyacyl-CoA dehydrogenase (3-oxooctanoyl-CoA), EC 1.1.1.35
   3-Oxooctanoyl-CoA + H+ + NADH <=> (S)-3-Hydroxyoctanoyl-CoA + NAD+  (cytosol)
   Genes: (unknown gene and (A17Y_RS01845 or A17Y_RS10465)) or (A17Y_RS10465 or A17Y_RS01845)
   MetaNetX MNXR2902

119. 3-hydroxyacyl-CoA dehydratase (3-hydroxyoctanoyl-CoA), EC 4.2.1.17
   (S)-3-Hydroxyoctanoyl-CoA <=> H2O + trans-Oct-2-enoyl-CoA  (cytosol)
   Genes: WP_001059069.1 or A17Y_RS01845 or A17Y_RS10465
   MetaNetX MNXR1867

120. 3-hydroxyacyl-CoA dehydrogenase (3-oxodecanoyl-CoA), EC 1.1.1.35
   3-Oxodecanoyl-CoA + H+ + NADH <=> (S)-3-Hydroxydecanoyl-CoA + NAD+  (cytosol)
   Genes: (unknown gene and (A17Y_RS10465 or A17Y_RS01845)) or (A17Y_RS01845 or A17Y_RS10465)
   MetaNetX MNXR2903

121. 3-hydroxyacyl-CoA dehydratase (3-hydroxydecanoyl-CoA), EC 4.2.1.17
   (S)-3-Hydroxydecanoyl-CoA <=> trans-Dec-2-enoyl-CoA + H2O  (cytosol)
   Genes: A17Y_RS01845 or A17Y_RS10465 or WP_001059069.1
   MetaNetX MNXR1868

122. 3-hydroxyacyl-CoA dehydrogenase (3-oxododecanoyl-CoA), EC 1.1.1.35
   3-Oxododecanoyl-CoA + H+ + NADH <=> (S)-3-Hydroxydodecanoyl-CoA + NAD+  (cytosol)
   Genes: ((A17Y_RS01845 or A17Y_RS10465) and unknown gene) or (A17Y_RS10465 or A17Y_RS01845)
   MetaNetX MNXR2904

123. 3-hydroxyacyl-CoA dehydratase (3-hydroxydodecanoyl-CoA), EC 4.2.1.17
   (S)-3-Hydroxydodecanoyl-CoA <=> trans-Dodec-2-enoyl-CoA + H2O  (cytosol)
   Genes: A17Y_RS01845 or A17Y_RS10465 or WP_001059069.1
   MetaNetX MNXR1869

124. 3-hydroxyacyl-CoA dehydrogenase (3-oxotetradecanoyl-CoA), EC 1.1.1.35
   3-Oxotetradecanoyl-CoA + H+ + NADH <=> (S)-3-Hydroxytetradecanoyl-CoA + NAD+  (cytosol)
   Genes: ((A17Y_RS10465 or A17Y_RS01845) and unknown gene) or (A17Y_RS10465 or A17Y_RS01845)
   MetaNetX MNXR2905

125. 3-hydroxyacyl-CoA dehydratase (3-hydroxytetradecanoyl-CoA), EC 4.2.1.17
   (S)-3-Hydroxytetradecanoyl-CoA <=> H2O + trans-Tetradec-2-enoyl-CoA  (cytosol)
   Genes: A17Y_RS10465 or A17Y_RS01845 or WP_001059069.1
   MetaNetX MNXR1870

126. 3-hydroxyacyl-CoA dehydrogenase (3-oxohexadecanoyl-CoA), EC 1.1.1.35
   3-oxopalmitoyl-CoA(4-) + H+ + NADH <=> (S)-3-Hydroxyhexadecanoyl-CoA + NAD+  (cytosol)
   Genes: (unknown gene and (A17Y_RS01845 or A17Y_RS10465)) or (A17Y_RS10465 or A17Y_RS01845)
   MetaNetX MNXR2906

127. 3-hydroxyacyl-CoA dehydratase (3-hydroxyhexadecanoyl-CoA), EC 4.2.1.17
   (S)-3-Hydroxyhexadecanoyl-CoA <=> H2O + trans-Hexadec-2-enoyl-CoA  (cytosol)
   Genes: A17Y_RS01845 or A17Y_RS10465 or WP_001059069.1
   MetaNetX MNXR1871

128. 3-hydroxyadipyl-CoA dehydrogenase (NADH), EC 1.1.1.35
   (3S)-3-Hydroxyadipyl-CoA + NAD+ => H+ + NADH + 3-Oxoadipyl-CoA  (cytosol)
   Genes: ((A17Y_RS10465 or A17Y_RS01845) and unknown gene) or (A17Y_RS01845 or A17Y_RS10465)
   MetaNetX MNXR60328

129. Palmitoyl Coenzyme A Hydrolase
   docosanoylcoa + H2O <=> CoA + Behenic acid + H+  (cytosol)
   Genes: A17Y_RS11585 or A17Y_RS20560
   MetaNetX MNXR103463

130. Palmitoyl Coenzyme A Hydrolase, EC 3.1.2.2
   H2O + tetracosanoyl-CoA (n-C24:0CoA) <=> CoA + H+ + lignocerate  (cytosol)
   Genes: A17Y_RS20560 or A17Y_RS11585

131. RE3237
   H2O + nervonyl coenzyme A <=> CoA + H+ + nervonate  (cytosol)
   Genes: A17Y_RS20560 or A17Y_RS11585
   MetaNetX MNXR103843

132. RE3238
   11-cis-eicosenoyl-CoA + H2O <=> Eicosenoic acid + CoA + H+  (cytosol)
   Genes: A17Y_RS20560 or A17Y_RS11585
   MetaNetX MNXR103844

133. RE3239
   cis-13-docosenoyl-CoA + H2O <=> CoA + docosenoic acid (C22:1) + H+  (cytosol)
   Genes: A17Y_RS20560 or A17Y_RS11585
   MetaNetX MNXR103845

Subsystem: Fatty acid synthesis